superpathway of 5-aminoimidazole ribonucleotide biosynthesis in Ectocarpus
Subsystem of phaeogem Ectocarpus sp2 MALE, a genome-scale metabolic model of Ectocarpus. It holds 4 reactions and 18 genes.

- 5-phospho-β-D-ribosylamine + ATP + glycine => H+ + ADP + phosphate + N1-(5-phospho-β-D-ribosyl)glycinamide in the cytosol. 5-Phospho-D-ribosylamine:glycine ligase (ADP-forming), encoded by (Ecto_sp2_M_contig451_10670_1) or (Ecto_sp2_M_contig802_15021_1) or (Ecto_sp2_M_contig276_7571_1) or (Ecto_sp2_M_contig8897_15871_1) or (Ecto_sp2_M_contig16640_4149_1 and Ecto_sp2_M_contig9420_16344_1 and Ecto_sp2_M_contig234_6533_1 and Ecto_sp2_M_contig17929_4722_1).
- ATP + 2-(formamido)-N1-(5-phospho-β-D-ribosyl)acetamidine => H+ + ADP + phosphate + 5-amino-1-(5-phospho-β-D-ribosyl)imidazole in the cytosol. 2-(Formamido)-N1-(5-phosphoribosyl)acetamidine cyclo-ligase, encoded by (Ecto_sp2_M_contig276_7571_1) or (Ecto_sp2_M_contig451_10670_1) or (Ecto_sp2_M_contig16640_4149_1 and Ecto_sp2_M_contig9420_16344_1 and Ecto_sp2_M_contig234_6533_1 and Ecto_sp2_M_contig17929_4722_1) or (Ecto_sp2_M_contig802_15021_1).
- N2-formyl-N1-(5-phospho-β-D-ribosyl)glycinamide + ATP + L-glutamine + H2O => 2-(formamido)-N1-(5-phospho-β-D-ribosyl)acetamidine + H+ + L-glutamate + ADP + phosphate in the cytosol. 5'-Phosphoribosylformylglycinamide:L-glutamine amido-ligase, encoded by (Ecto_sp2_M_contig8168_15154_1 and Ecto_sp2_M_contig8168_15155_1) or (Ecto_sp2_M_contig4766_11039_1) or (Ecto_sp2_M_contig8168_15154_1) or (Ecto_sp2_M_contig8168_15155_1).
- 5-phospho-β-D-ribosylamine + diphosphate + L-glutamate <=> 5-phospho-α-D-ribose 1-diphosphate + L-glutamine + H2O in the cytosol. 5-Phosphoribosylamine:pyrophosphate phosphoribosyltransferase, encoded by (Ecto_sp2_M_contig1716_4388_1) or (Ecto_sp2_M_contig85_15508_1) or (Ecto_sp2_M_contig4942_11308_1) or (Ecto_sp2_M_contig6976_13964_1) or (Ecto_sp2_M_contig6407_13285_1) or (Ecto_sp2_M_contig6407_13285_1 and Ecto_sp2_M_contig6594_13526_1 and Ecto_sp2_M_contig4669_10893_1) or (Ecto_sp2_M_contig6407_13285_1 and Ecto_sp2_M_contig4669_10893_1) or (Ecto_sp2_M_contig6594_13526_1).

Genes: Ecto_sp2_M_contig276_7571_1, Ecto_sp2_M_contig451_10670_1, Ecto_sp2_M_contig16640_4149_1, Ecto_sp2_M_contig9420_16344_1, Ecto_sp2_M_contig234_6533_1, Ecto_sp2_M_contig17929_4722_1, Ecto_sp2_M_contig802_15021_1, Ecto_sp2_M_contig8168_15154_1, Ecto_sp2_M_contig8168_15155_1, Ecto_sp2_M_contig4766_11039_1, Ecto_sp2_M_contig8897_15871_1, Ecto_sp2_M_contig1716_4388_1, Ecto_sp2_M_contig85_15508_1, Ecto_sp2_M_contig4942_11308_1, Ecto_sp2_M_contig6976_13964_1, Ecto_sp2_M_contig6407_13285_1, Ecto_sp2_M_contig6594_13526_1, Ecto_sp2_M_contig4669_10893_1